One subsystem of Phenylobacterium-zucineum (paromita98/RECONSTRUCTION-OF-GENOME-SCALE-METABOLIC-MODEL), a genome-scale metabolic model of Phenylobacterium zucineum: 23 reactions and 15 genes.

1. (S)-malate:NAD+ oxidoreductase (decarboxylating), EC 1.1.1.38
   NAD + L-Malate → CO2 + Pyruvate + NADH  (cytosol)
   Genes: NC_011144_1_3871495_3870329

2. ATP:pyruvate,water phosphotransferase, EC 2.7.9.2
   Pyruvate + H2O + ATP → 3 H+ + Phosphate + AMP + Phosphoenolpyruvate  (cytosol)
   Genes: NC_011143_1_232138_234459 or NC_011144_1_467300_469651

3. ATP:oxaloacetate carboxy-lyase (transphosphorylating;phosphoenolpyruvate-forming), EC 4.1.1.49
   ATP + Oxaloacetate ⇌ CO2 + ADP + Phosphoenolpyruvate  (cytosol)

4. 2-phospho-D-glycerate hydro-lyase (phosphoenolpyruvate-forming), EC 4.2.1.11
   2-Phospho-D-glycerate ⇌ H2O + Phosphoenolpyruvate  (cytosol)
   Genes: NC_011144_1_1957917_1956661

5. (S)-Malate:NADP+ oxidoreductase(oxaloacetate-decarboxylating), EC 1.1.1.40
   NADP + L-Malate → CO2 + Pyruvate + NADPH  (cytosol)
   Genes: NC_011144_1_3871531_3870332

6. (S)-malate:NAD+ oxidoreductase, EC 1.1.1.37
   NAD + L-Malate ⇌ H+ + NADH + Oxaloacetate  (cytosol)
   Genes: NC_011144_1_141459_142436

7. oxaloacetate carboxy-lyase (pyruvate-forming), EC 1.1.1.40
   H+ + Oxaloacetate → CO2 + Pyruvate  (cytosol)
   Genes: NC_011144_1_3684055_3683492 or NC_011144_1_3871531_3870332

8. D-Fructose-1,6-bisphosphate 1-phosphohydrolase, EC 3.1.3.11
   H2O + D-fructose-1,6-bisphosphate → Phosphate + D-fructose-6-phosphate  (cytosol)
   Genes: NC_011144_1_1851404_1850484

9. D-glucose-6-phosphate aldose-ketose-isomerase, EC 5.3.1.9
   D-glucose-6-phosphate ⇌ D-fructose-6-phosphate  (cytosol)
   Genes: NC_011144_1_327103_328590

10. beta-D-Glucose 6-phosphate ketol-isomerase, EC 5.3.1.9
   beta-D-Glucose 6-phosphate ⇌ D-fructose-6-phosphate  (cytosol)
   Genes: NC_011144_1_327103_328590

11. D-fructose-1,6-bisphosphate D-glyceraldehyde-3-phosphate-lyase (glycerone-phosphate-forming), EC 4.1.2.13, 4.1.2.7
   D-fructose-1,6-bisphosphate ⇌ Glycerone-phosphate + Glyceraldehyde3-phosphate  (cytosol)

12. D-glyceraldehyde-3-phosphate aldose-ketose-isomerase, EC 5.3.1.1
   Glyceraldehyde3-phosphate ⇌ Glycerone-phosphate  (cytosol)
   Genes: NC_011144_1_1963634_1962912

13. Sedoheptulose 1,7-bisphosphate D-glyceraldehyde-3-phosphate-lyase, EC 4.1.2.13, 4.1.2.7
   Sedoheptulose 1,7-bisphosphate ⇌ Glycerone-phosphate + D-Erythrose4-phosphate  (cytosol)

14. D-Fructose 1-phosphate D-glyceraldehyde-3-phosphate-lyase, EC 4.1.2.13, 4.1.2.7
   D-fructose-1-phosphate ⇌ Glycerone-phosphate + D-Glyceraldehyde  (cytosol)

15. beta-D-fructose-1,6-bisphosphate D-glyceraldehyde-3-phosphate-lyase (glycerone-phosphate-forming), EC 4.1.2.13, 4.1.2.7
   1,6-di-O-phosphonato-beta-D-fructofuranose ⇌ Glycerone-phosphate + Glyceraldehyde3-phosphate  (cytosol)

16. D-Glyceraldehyde-3-phosphate:NAD+ oxidoreductase(phosphorylating), EC 1.2.1.12
   Phosphate + NAD + Glyceraldehyde3-phosphate ⇌ H+ + NADH + 1,3-Bisphospho-D-glycerate  (cytosol)
   Genes: NC_011144_1_3621700_3622704

17. ATP:3-phospho-D-glycerate 1-phosphotransferase, EC 2.7.2.3
   3-Phosphoglycerate + ATP ⇌ ADP + 1,3-Bisphospho-D-glycerate  (cytosol)
   Genes: NC_011143_1_47366_46185 or NC_011144_1_3622724_3623923

18. 2-Phospho-D-glycerate 2,3-phosphomutase, EC 5.4.2.11, 3.1.3.13
   2-Phospho-D-glycerate ⇌ 3-Phosphoglycerate  (cytosol)
   Genes: NC_011143_1_32665_31997 or NC_011144_1_3378067_3377366

19. alpha-D-Glucose 6-phosphate ketol-isomerase, EC 5.3.1.9
   D-glucose-6-phosphate ⇌ beta-D-Glucose 6-phosphate  (cytosol)
   Genes: NC_011144_1_327103_328590

20. 3-Phospho-D-erythronate hydro-lyase, EC 4.2.1.11
   3-Phospho-D-erythronate ⇌ H2O + Phosphoenol-4-deoxy-3-tetrulosonate  (cytosol)
   Genes: NC_011144_1_1957917_1956661

21. alpha-D-Glucose 6-phosphate ketol-isomerase, EC 5.3.1.9
   6-O-phosphonato-alpha-D-glucopyranose ⇌ 6-O-phosphonato-beta-D-fructofuranose  (cytosol)
   Genes: NC_011144_1_327103_328590

22. beta-D-Fructose 1,6-bisphosphate 1-phosphohydrolase, EC 3.1.3.11
   H2O + 1,6-di-O-phosphonato-beta-D-fructofuranose → Phosphate + 6-O-phosphonato-beta-D-fructofuranose  (cytosol)
   Genes: NC_011144_1_1851404_1850484

23. Fructose-bisphosphatase, EC 3.1.3.11
   H2O + 1,6-di-O-phosphonato-beta-D-fructofuranose → Phosphate + D-fructose-6-phosphate  (cytosol)
   Genes: NC_011144_1_1851404_1850484

Genes: NC_011143_1_232138_234459, NC_011144_1_467300_469651, NC_011144_1_3871495_3870329, NC_011144_1_3871531_3870332, NC_011144_1_3684055_3683492, NC_011144_1_141459_142436, NC_011144_1_1957917_1956661, NC_011144_1_1851404_1850484, NC_011144_1_327103_328590, NC_011144_1_1963634_1962912, NC_011144_1_3621700_3622704, NC_011143_1_47366_46185, NC_011144_1_3622724_3623923, NC_011143_1_32665_31997, NC_011144_1_3378067_3377366

Subsystem: gluconeogenesis I